One subsystem of Lactobacillus plantarum strain 8 PA 3 (Tjmoutinho/Lactobacillus), a genome-scale metabolic model of Lactiplantibacillus plantarum: 8 reactions and 13 genes.
The model file names no subsystems; reactions are grouped by the subsystem or pathway that their identifiers have in BiGG, VMH, KEGG or MetaCyc, so a group may be only a fragment of its pathway.

reaction | equation | compartment | EC | gene rule | PMID
(S)-2-Methyl-3-oxopropanoyl-CoA:pyruvate carboxyltransferase | Pyruvate + D-methylmalonyl-CoA ⇌ Oxaloacetate + Propionyl-CoA | cytosol | 2.1.3.1 | 1590_._545_._peg_._3243 | -
Malonyl-CoA:pyruvate carboxytransferase | Pyruvate + Malonyl-CoA ⇌ Acetyl-CoA + Oxaloacetate | cytosol | 2.1.3.1 | 1590_._545_._peg_._3243 | -
propanoyl-CoA:formate C-propanoyltransferase | CoA + 2-Oxobutyrate ⇌ Formate + Propionyl-CoA | cytosol | 2.3.1.-, 2.3.1.54 | 1590_._545_._peg_._1414 | -
propanoyl-CoA:phosphate propanoyltransferase | Phosphate + Propionyl-CoA ⇌ CoA + Propionyl phosphate | cytosol | 2.3.1.-, 2.3.1.222, 2.3.1.8 | 1590_._545_._peg_._1209 | -
ATP:propanoate phosphotransferase | ATP + Propionate ⇌ ADP + Propionyl phosphate | cytosol | 2.7.2.1, 2.7.2.15 | 1590_._545_._peg_._1583 or 1590_._545_._peg_._1663 or 1590_._545_._peg_._648 | -
3-oxopropanoate:NADP+ oxidoreductase (CoA-malonylating) | NADP + CoA + 3-Oxopropanoate ⇌ NADPH + H+ + Malonyl-CoA | cytosol | 1.2.1.-, 1.2.1.18, 1.2.1.75 | 1590_._545_._peg_._96 | -
Propane-1,3-diol:NAD+ 1-oxidoreductase | NADH + H+ + Propanal ⇌ NAD + Optal | cytosol | 1.1.1.1, 1.1.1.202 | 1590_._545_._peg_._2262 | -
2-Hydroxybutyrate:NAD+ oxidoreductase | NAD + 2-Hydroxybutyrate ⇌ NADH + H+ + 2-Oxobutyrate | cytosol | 1.1.1.27 | 1590_._545_._peg_._1707 or 1590_._545_._peg_._174 or 1590_._545_._peg_._1857 or 1590_._545_._peg_._450 or 1590_._545_._peg_._948 | -

Genes: 1590_._545_._peg_._3243, 1590_._545_._peg_._1414, 1590_._545_._peg_._96, 1590_._545_._peg_._1209, 1590_._545_._peg_._1583, 1590_._545_._peg_._1663, 1590_._545_._peg_._648, 1590_._545_._peg_._2262, 1590_._545_._peg_._1707, 1590_._545_._peg_._174, 1590_._545_._peg_._1857, 1590_._545_._peg_._450, 1590_._545_._peg_._948

Subsystem: Propanoate metabolism